One subsystem of blankName (saracardoso/Metabolic_Models), a genome-scale metabolic model of Homo sapiens: 4034 reactions and 586 genes (part 2 of 20).

- chloride [cytosol] + 3 Na+ [cytosol] + isovalerylglycine [cytosol] ⇌ chloride [extracellular] + 3 Na+ [extracellular] + isovalerylglycine [extracellular]. Isovalerylglycine Transport, Extracellular, encoded by SLC6A5. PMID 20649585, 12719981.
- chloride [extracellular] → chloride [cytosol]. MAR06058, encoded by SLC26A7 or SLC26A9. PMID 12811560. Closed in the default model.
- chloride [cytosol] → chloride [mitochondria]. CLCFTRtm, no gene assigned. Closed in the default model.
- hydroxide [cytosol] + chloride [mitochondria] → chloride [cytosol] + hydroxide [mitochondria]. Chloride Hydroxide Mitochondrial Transport, no gene assigned. Closed in the default model.
- 2 hydroxide [mitochondria] + thiamin-PP [cytosol] → 2 hydroxide [cytosol] + thiamin-PP [mitochondria]. MAR08747, no gene assigned. Closed in the default model.
- 2 chloride [extracellular] + hydroxide [cytosol] → 2 chloride [cytosol] + hydroxide [extracellular]. MAR06533, encoded by SLC26A6. Closed in the default model.
- 5-formyl-THF [cytosol] + hydroxide [extracellular] ⇌ 5-formyl-THF [extracellular] + hydroxide [cytosol]. MAR07682, encoded by SLC19A1. PMID 9602167.
- 5-formyl-THF [extracellular] + H2O [cytosol] ⇌ 5-formyl-THF [cytosol] + H2O [extracellular]. 5-Formyltetrahydrofolate Transport via Anion Exchange, encoded by SLC19A1. PMID 11375437, 14770311.
- 5-methyl-THF [cytosol] + hydroxide [extracellular] ⇌ 5-methyl-THF [extracellular] + hydroxide [cytosol]. MAR07683, encoded by SLC19A1. PMID 9602167.
- 5-methyl-THF [extracellular] + H2O [cytosol] ⇌ 5-methyl-THF [cytosol] + H2O [extracellular]. 5-Methyltetrahydrofolate Transport via Anion Exchange, encoded by SLC19A1. PMID 11375437, 14770311.
- 5-methyl-THF [cytosol] → 5-methyl-THF [extracellular]. MAR03916, encoded by FOLR1 or FOLR3. Closed in the default model.
- folate [cytosol] + hydroxide [extracellular] ⇌ folate [extracellular] + hydroxide [cytosol]. MAR07684, encoded by SLC19A1. PMID 9602167.
- folate [extracellular] → folate [cytosol]. MAR05007, encoded by FOLR1 or FOLR3 or FOLR2. PMID 14739191, 14977409, 14998787, 16109384, 16171773, 16750224. Closed in the default model.
- folate [cytosol] → folate [mitochondria]. MAR05006, no gene assigned. PMID 14739191, 14977409, 14998787, 16109384, 16171773, 16750224.
- folate [extracellular] + H2O [cytosol] ⇌ folate [cytosol] + H2O [extracellular]. Folate Transport via Anion Antiport (EC 3.1.3.11), encoded by SLC19A1. PMID 11375437, 14770311.
- ATP [cytosol] + folate [cytosol] + H2O [cytosol] → ADP [cytosol] + folate [extracellular] + H+ [cytosol] + Pi [cytosol]. Folate Transport by ABCa11, encoded by ABCB4 or ABCC2 or ABCC1 or ABCC5 or ABCG2 or ABCC11 or ABCC4. Closed in the default model.
- folate [extracellular] + H+ [extracellular] → folate [cytosol] + H+ [cytosol]. Transport of Folate, encoded by SLC46A1. PMID 19762432. Closed in the default model.
- folate [extracellular] + sulfate [cytosol] ⇌ folate [cytosol] + sulfate [extracellular]. Folate Transport by Oats, encoded by SLC22A7 or SLC22A8 or SLC22A11.
- 2 HCO3- [cytosol] + sulfate [extracellular] → 2 HCO3- [extracellular] + sulfate [cytosol]. MAR04946, encoded by SLC26A3 or SLC26A8 or SLC26A1 or SLC26A7 or SLC26A2 or SLC26A9 or SLC26A11. PMID 12759755. Closed in the default model.
- HCO3- [extracellular] + PEP [cytosol] ⇌ HCO3- [cytosol] + PEP [extracellular]. Transport of Phosphoenolpyruvate (EC 1.5.1.2), no gene assigned.
- HCO3- [cytosol] + noradrenaline [extracellular] + S-glutathionyl-ethacrynic acid [cytosol] → HCO3- [extracellular] + noradrenaline [cytosol] + S-glutathionyl-ethacrynic acid [extracellular]. MAR01900, encoded by SLC7A9 or SLCO1A2 or SLCO1B3. PMID 14579113. Closed in the default model.
- 3alpha,12alpha-dihydroxy-5beta-cholanate [cytosol] + HCO3- [extracellular] ⇌ HCO3- [cytosol] + 3alpha,12alpha-dihydroxy-5beta-cholanate [extracellular]. Transport of Deoxycholate, Antiport with Bicarbonate, no gene assigned. PMID 9334206.
- glutathionyl-leukotriene C4 [cytosol] + HCO3- [cytosol] + serotonin [extracellular] → glutathionyl-leukotriene C4 [extracellular] + HCO3- [extracellular] + serotonin [cytosol]. MAR01901, encoded by SLC7A9 or SLCO1A2 or SLCO1B3. PMID 14579113. Closed in the default model.
- HCO3- [extracellular] + taurodeoxycholate [cytosol] ⇌ HCO3- [cytosol] + taurodeoxycholate [extracellular]. Transport of Taurodeoxycholate, Antiport with Bicarbonate, no gene assigned. PMID 9334206.
- HCO3- [cytosol] + serotonin [extracellular] + S-glutathionyl-2-4-dinitrobenzene [cytosol] → HCO3- [extracellular] + serotonin [cytosol] + S-glutathionyl-2-4-dinitrobenzene [extracellular]. MAR01902, encoded by SLC7A9 or SLCO1A2 or SLCO1B3. PMID 14579113. Closed in the default model.
- HCO3- [extracellular] + 5beta-cholestane-3alpha,7alpha,12alpha,24s,25-pentol [cytosol] → HCO3- [cytosol] + 5beta-cholestane-3alpha,7alpha,12alpha,24s,25-pentol [extracellular]. Transport of 5Beta-Cholestane-3Alpha, 7Alpha, 12Alpha, 24S, 25-Pentol, Atiport with Bicarbonate, no gene assigned. PMID 9334206. Closed in the default model.
- HCO3- [cytosol] + serotonin [extracellular] + S-glutathionyl-ethacrynic acid [cytosol] → HCO3- [extracellular] + serotonin [cytosol] + S-glutathionyl-ethacrynic acid [extracellular]. MAR01903, encoded by SLC7A9 or SLCO1A2 or SLCO1B3. PMID 14579113. Closed in the default model.
- HCO3- [extracellular] + malonate [cytosol] → HCO3- [cytosol] + malonate [extracellular]. Malonate Transport, Antiport with Bicarbonate, no gene assigned. PMID 3627105. Closed in the default model.
- acetylcholine [extracellular] + glutathionyl-leukotriene C4 [cytosol] + HCO3- [cytosol] → acetylcholine [cytosol] + glutathionyl-leukotriene C4 [extracellular] + HCO3- [extracellular]. MAR01904, encoded by SLC7A9 or SLCO1A2 or SLCO1B3. PMID 14579113. Closed in the default model.
- acetylcholine [cytosol] → acetylcholine [extracellular]. MAR06245, encoded by SLC22A2 or SLC22A3 or SLC22A1. PMID 12883891. Closed in the default model.
- acetylcholine [extracellular] + HCO3- [cytosol] + S-glutathionyl-2-4-dinitrobenzene [cytosol] → acetylcholine [cytosol] + HCO3- [extracellular] + S-glutathionyl-2-4-dinitrobenzene [extracellular]. MAR01905, encoded by SLC7A9 or SLCO1A2 or SLCO1B3. PMID 14579113. Closed in the default model.
- 3 acetylcholine [cytosol] + 2 ATP [cytosol] + 2 H2O [cytosol] → 3 acetylcholine [extracellular] + 2 ADP [cytosol] + 2 H+ [cytosol] + 2 Pi [cytosol]. MAR07681, encoded by SLC18A3. Closed in the default model.
- acetylcholine [extracellular] + HCO3- [cytosol] + S-glutathionyl-ethacrynic acid [cytosol] → acetylcholine [cytosol] + HCO3- [extracellular] + S-glutathionyl-ethacrynic acid [extracellular]. MAR01906, encoded by SLC7A9 or SLCO1A2 or SLCO1B3. PMID 14579113. Closed in the default model.
- acetylcholine [cytosol] → acetylcholine [nucleus]. MAR08363, no gene assigned. Closed in the default model.
- acetylcholine [cytosol] + ATP [cytosol] + H2O [cytosol] → acetylcholine [extracellular] + ADP [cytosol] + H+ [cytosol] + Pi [cytosol]. Acetylcholine Secretion via Secretory Vesicle (ATP Driven), encoded by SLC18A3. PMID 12827358, 15383652. Closed in the default model.
- acetylcholine [extracellular] + GSH [cytosol] + HCO3- [cytosol] → acetylcholine [cytosol] + GSH [extracellular] + HCO3- [extracellular]. MAR06216, encoded by SLCO1A2 and SLCO1B3. PMID 14579113. Closed in the default model.
- HCO3- [cytosol] + sulfochenodeoxycholate [extracellular] ⇌ HCO3- [extracellular] + sulfochenodeoxycholate [cytosol]. Chenodeoxycholic acid 3-sulfate transport via bicarbonate countertransport, encoded by SLCO1B3 or SLCO1B1. PMID 19131563.
- HCO3- [cytosol] + Ursodeoxycholic acid 3-sulfate [extracellular] ⇌ HCO3- [extracellular] + Ursodeoxycholic acid 3-sulfate [cytosol]. Ursodeoxycholic acid 3-sulfate transport via bicarbonate countertransport, encoded by SLCO1B3 or SLCO1B1. PMID 19131563.
- HCO3- [cytosol] + ursodeoxycholate [extracellular] ⇌ HCO3- [extracellular] + ursodeoxycholate [cytosol]. Ursodeoxycholic acid transport via bicarbonate countertransport, encoded by SLCO1B3 or SLCO1B1 or SLC51A or SLC51B. PMID 25210150, 26579438.
- ATP [cytosol] + H2O [cytosol] + ursodeoxycholate [cytosol] → ADP [cytosol] + H+ [cytosol] + Pi [cytosol] + ursodeoxycholate [extracellular]. Transport of Bile Acid, Ursodeoxycholate, Active Transport, encoded by ABCC2 or ABCB11 or ABCC3 or ABCC4. PMID 19498215. Closed in the default model.
- GSH [cytosol] + HCO3- [cytosol] + ursodeoxycholate [extracellular] → GSH [extracellular] + HCO3- [extracellular] + ursodeoxycholate [cytosol]. MAR06063, encoded by SLCO1A2 and SLCO1B3. PMID 11076394, 11076396, 14579113. Closed in the default model.
- glutathionyl-leukotriene C4 [cytosol] + HCO3- [cytosol] + ursodeoxycholate [extracellular] → glutathionyl-leukotriene C4 [extracellular] + HCO3- [extracellular] + ursodeoxycholate [cytosol]. MAR06077, encoded by SLCO1A2 and SLCO1B3. PMID 11076394, 11076396, 14579113. Closed in the default model.
- HCO3- [cytosol] + S-glutathionyl-2-4-dinitrobenzene [cytosol] + ursodeoxycholate [extracellular] → HCO3- [extracellular] + S-glutathionyl-2-4-dinitrobenzene [extracellular] + ursodeoxycholate [cytosol]. MAR06078, encoded by SLCO1A2 and SLCO1B3. PMID 11076394, 11076396, 14579113. Closed in the default model.
- HCO3- [cytosol] + S-glutathionyl-ethacrynic acid [cytosol] + ursodeoxycholate [extracellular] → HCO3- [extracellular] + S-glutathionyl-ethacrynic acid [extracellular] + ursodeoxycholate [cytosol]. MAR06079, encoded by SLCO1A2 and SLCO1B3. PMID 11076394, 11076396, 14579113. Closed in the default model.
- 2 Na+ [extracellular] + ursodeoxycholate [extracellular] → 2 Na+ [cytosol] + ursodeoxycholate [cytosol]. Ursodeoxycholic acid transport via sodium cotransport, encoded by SLC10A1 or SLC10A2. PMID 25210150, 26579438. Closed in the default model.
- ATP [cytosol] + H2O [cytosol] + Ursodeoxycholic acid 3-sulfate [cytosol] → ADP [cytosol] + H+ [cytosol] + Pi [cytosol] + Ursodeoxycholic acid 3-sulfate [extracellular]. Ursodeoxycholic acid 3-sulfate ABC bile acid transporter, encoded by ABCC2 or ABCC3 or ABCG2 or ABCC4. PMID 19131563, 25210150. Closed in the default model.
- ATP [cytosol] + H2O [cytosol] + sulfochenodeoxycholate [cytosol] → ADP [cytosol] + H+ [cytosol] + Pi [cytosol] + sulfochenodeoxycholate [extracellular]. Transport of Bile Acid, Sulfochenodeoxycholate, Active Transport, encoded by ABCC2 or ABCC3 or ABCG2 or ABCC4. PMID 19498215. Closed in the default model.
- 2 Na+ [extracellular] + sulfochenodeoxycholate [extracellular] → 2 Na+ [cytosol] + sulfochenodeoxycholate [cytosol]. MAR05439, encoded by SLC10A1 or SLC10A2. PMID 11076396, 11819755, 17404808, 6384004. Closed in the default model.
- glutathionyl-leukotriene C4 [cytosol] + HCO3- [cytosol] + sulfochenodeoxycholate [extracellular] → glutathionyl-leukotriene C4 [extracellular] + HCO3- [extracellular] + sulfochenodeoxycholate [cytosol]. MAR06092, encoded by SLCO1A2 and SLCO1B3. PMID 11076394, 11076396, 14579113. Closed in the default model.
- HCO3- [cytosol] + S-glutathionyl-2-4-dinitrobenzene [cytosol] + sulfochenodeoxycholate [extracellular] → HCO3- [extracellular] + S-glutathionyl-2-4-dinitrobenzene [extracellular] + sulfochenodeoxycholate [cytosol]. MAR06093, encoded by SLCO1A2 and SLCO1B3. PMID 11076394, 11076396, 14579113. Closed in the default model.
- HCO3- [cytosol] + S-glutathionyl-ethacrynic acid [cytosol] + sulfochenodeoxycholate [extracellular] → HCO3- [extracellular] + S-glutathionyl-ethacrynic acid [extracellular] + sulfochenodeoxycholate [cytosol]. MAR06094, encoded by SLCO1A2 and SLCO1B3. PMID 11076394, 11076396, 14579113. Closed in the default model.
- dopamine [extracellular] + glutathionyl-leukotriene C4 [cytosol] + HCO3- [cytosol] → dopamine [cytosol] + glutathionyl-leukotriene C4 [extracellular] + HCO3- [extracellular]. MAR01907, encoded by SLC7A9 or SLCO1A2 or SLCO1B3. PMID 14579113. Closed in the default model.
- dopamine [cytosol] ⇌ dopamine [extracellular]. MAR06732, encoded by SLC22A2 or SLC22A3 or SLC29A4 or SLC22A1. PMID 12883891.
- dopamine [extracellular] + HCO3- [cytosol] + S-glutathionyl-2-4-dinitrobenzene [cytosol] → dopamine [cytosol] + HCO3- [extracellular] + S-glutathionyl-2-4-dinitrobenzene [extracellular]. MAR01908, encoded by SLC7A9 or SLCO1A2 or SLCO1B3. PMID 14579113. Closed in the default model.
- 2 ATP [cytosol] + 3 dopamine [cytosol] + 2 H2O [cytosol] → 2 ADP [cytosol] + 3 dopamine [extracellular] + 2 H+ [cytosol] + 2 Pi [cytosol]. MAR07636, encoded by SLC18A1 or SLC18A2. Closed in the default model.
- dopamine [extracellular] + HCO3- [cytosol] + S-glutathionyl-ethacrynic acid [cytosol] → dopamine [cytosol] + HCO3- [extracellular] + S-glutathionyl-ethacrynic acid [extracellular]. MAR01909, encoded by SLC7A9 or SLCO1A2 or SLCO1B3. PMID 14579113. Closed in the default model.
- ATP [cytosol] + dopamine [cytosol] + H2O [cytosol] → ADP [cytosol] + dopamine [extracellular] + H+ [cytosol] + Pi [cytosol]. Secretion of Dopamine via Secretory Vesicle (ATP Driven) (EC 2.1.1.6), encoded by SLC18A1 or SLC18A2. PMID 12827358, 15383652. Closed in the default model.
- dopamine [extracellular] + GSH [cytosol] + HCO3- [cytosol] → dopamine [cytosol] + GSH [extracellular] + HCO3- [extracellular]. MAR06217, encoded by SLCO1A2 and SLCO1B3. PMID 14579113. Closed in the default model.
- dopamine [extracellular] + 2 Na+ [extracellular] → dopamine [cytosol] + 2 Na+ [cytosol]. MAR06733, encoded by SLC6A2 or SLC6A3. Closed in the default model.
- dopamine [extracellular] + Na+ [extracellular] → dopamine [cytosol] + Na+ [cytosol]. MAR09614, encoded by SLC6A3. Closed in the default model.
- dopamine [extracellular] + H+ [extracellular] → dopamine [cytosol] + H+ [cytosol]. Dopa Transport by Ent4, encoded by SLC29A4. Closed in the default model.
- glutathionyl-leukotriene C4 [cytosol] + HCO3- [cytosol] + histamine [extracellular] → glutathionyl-leukotriene C4 [extracellular] + HCO3- [extracellular] + histamine [cytosol]. MAR04433, encoded by SLCO1A2 and SLCO1B3. PMID 14579113. Closed in the default model.
- histamine [cytosol] ⇌ histamine [extracellular]. MAR04999, encoded by SLC22A2 or SLC22A3 or SLC22A1. PMID 12883891.
- HCO3- [cytosol] + histamine [extracellular] + S-glutathionyl-2-4-dinitrobenzene [cytosol] → HCO3- [extracellular] + histamine [cytosol] + S-glutathionyl-2-4-dinitrobenzene [extracellular]. MAR04434, encoded by SLCO1A2 and SLCO1B3. PMID 14579113. Closed in the default model.
- 2 ATP [cytosol] + 2 H2O [cytosol] + 3 histamine [cytosol] → 2 ADP [cytosol] + 2 H+ [cytosol] + 3 histamine [extracellular] + 2 Pi [cytosol]. MAR07633, encoded by SLC18A1 or SLC18A2. Closed in the default model.
- HCO3- [cytosol] + histamine [extracellular] + S-glutathionyl-ethacrynic acid [cytosol] → HCO3- [extracellular] + histamine [cytosol] + S-glutathionyl-ethacrynic acid [extracellular]. MAR04435, encoded by SLCO1A2 and SLCO1B3. PMID 14579113. Closed in the default model.
- ATP [cytosol] + H2O [cytosol] + histamine [cytosol] → ADP [cytosol] + H+ [cytosol] + histamine [extracellular] + Pi [cytosol]. Histamine Secretion via Secretory Vesicle (ATP Driven) (EC 2.7.1.1), encoded by SLC18A1 or SLC18A2. PMID 12827358, 15383652. Closed in the default model.
- GSH [cytosol] + HCO3- [cytosol] + histamine [extracellular] → GSH [extracellular] + HCO3- [extracellular] + histamine [cytosol]. MAR04436, encoded by SLCO1A2 and SLCO1B3. PMID 14579113. Closed in the default model.
- histamine + SAM → H+ + SAH + N-methylhistamine in the extracellular. S-Adenosyl-L-Methionine:Histamine N-Tele-Methyltransferase, Extracellular, encoded by HNMT. PMID 12358773.
- N-methylhistamine [cytosol] ⇌ N-methylhistamine [extracellular]. Facilitated Diffusion Through Uniport Oct1 into Extracellular Space (EC 3.6.3.44), encoded by SLC22A3. PMID 12883891, 16648665.
- HCO3- [cytosol] + Na+ [cytosol] → HCO3- [extracellular] + Na+ [extracellular]. MAR05432, encoded by SLC4A7.
- HCO3- [cytosol] + 2 Na+ [cytosol] → HCO3- [extracellular] + 2 Na+ [extracellular]. MAR05448, encoded by SLC4A4 or SLC4A5. PMID 14722772. Closed in the default model.
- glycolithocholate [extracellular] + GSH [cytosol] + HCO3- [cytosol] → glycolithocholate [cytosol] + GSH [extracellular] + HCO3- [extracellular]. MAR06062, encoded by SLCO1A2 and SLCO1B3. PMID 11076394, 11076396, 14579113. Closed in the default model.
- GSH [cytosol] + HCO3- [cytosol] + tauroursodeoxycholate [extracellular] → GSH [extracellular] + HCO3- [extracellular] + tauroursodeoxycholate [cytosol]. MAR06064, encoded by SLCO1A2 and SLCO1B3. PMID 11076394, 11076396, 14579113. Closed in the default model.
- glycoursodeoxycholate [extracellular] + GSH [cytosol] + HCO3- [cytosol] → glycoursodeoxycholate [cytosol] + GSH [extracellular] + HCO3- [extracellular]. MAR06065, encoded by SLCO1A2 and SLCO1B3. PMID 11076394, 11076396, 14579113. Closed in the default model.
- GSH [cytosol] + HCO3- [cytosol] + sulfoglycolithocholate [extracellular] → GSH [extracellular] + HCO3- [extracellular] + sulfoglycolithocholate [cytosol]. MAR06066, encoded by SLCO1A2 and SLCO1B3. PMID 11076394, 11076396, 14579113. Closed in the default model.
- glutathionyl-leukotriene C4 [cytosol] + HCO3- [cytosol] + lithocholate [extracellular] → glutathionyl-leukotriene C4 [extracellular] + HCO3- [extracellular] + lithocholate [cytosol]. MAR06068, encoded by SLCO1A2 and SLCO1B3. PMID 11076394, 11076396, 14579113. Closed in the default model.
- ATP [cytosol] + H2O [cytosol] + lithocholate [cytosol] → ADP [cytosol] + H+ [cytosol] + lithocholate [extracellular] + Pi [cytosol]. Transport of Lithocholate, Active Transport (EC 6.3.2.11), encoded by ABCB11 or ABCC3 or ABCC11. PMID 19498215. Closed in the default model.
- HCO3- [cytosol] + lithocholate [extracellular] + S-glutathionyl-2-4-dinitrobenzene [cytosol] → HCO3- [extracellular] + lithocholate [cytosol] + S-glutathionyl-2-4-dinitrobenzene [extracellular]. MAR06069, encoded by SLCO1A2 and SLCO1B3. PMID 11076394, 11076396, 14579113. Closed in the default model.
- lithocholate [cytosol] + Na+ [cytosol] → lithocholate [extracellular] + Na+ [extracellular]. Transport of Lithocholate, Sodium Symport, encoded by SLC10A1. PMID 19498215. Closed in the default model.
- HCO3- [cytosol] + lithocholate [extracellular] + S-glutathionyl-ethacrynic acid [cytosol] → HCO3- [extracellular] + lithocholate [cytosol] + S-glutathionyl-ethacrynic acid [extracellular]. MAR06070, encoded by SLCO1A2 and SLCO1B3. PMID 11076394, 11076396, 14579113. Closed in the default model.
- glutathionyl-leukotriene C4 [cytosol] + HCO3- [cytosol] + taurolithocholate [extracellular] → glutathionyl-leukotriene C4 [extracellular] + HCO3- [extracellular] + taurolithocholate [cytosol]. MAR06071, encoded by SLCO1A2 and SLCO1B3. PMID 11076394, 11076396, 14579113. Closed in the default model.
- taurolithocholate [cytosol] → taurolithocholate [peroxisome]. Transprot of Taurolithocholate, Peroxisomal, no gene assigned. Closed in the default model.
- HCO3- [cytosol] + S-glutathionyl-2-4-dinitrobenzene [cytosol] + taurolithocholate [extracellular] → HCO3- [extracellular] + S-glutathionyl-2-4-dinitrobenzene [extracellular] + taurolithocholate [cytosol]. MAR06072, encoded by SLCO1A2 and SLCO1B3. PMID 11076394, 11076396, 14579113. Closed in the default model.
- HCO3- [cytosol] + S-glutathionyl-ethacrynic acid [cytosol] + taurolithocholate [extracellular] → HCO3- [extracellular] + S-glutathionyl-ethacrynic acid [extracellular] + taurolithocholate [cytosol]. MAR06073, encoded by SLCO1A2 and SLCO1B3. PMID 11076394, 11076396, 14579113. Closed in the default model.
- glutathionyl-leukotriene C4 [cytosol] + glycolithocholate [extracellular] + HCO3- [cytosol] → glutathionyl-leukotriene C4 [extracellular] + glycolithocholate [cytosol] + HCO3- [extracellular]. MAR06074, encoded by SLCO1A2 and SLCO1B3. PMID 11076394, 11076396, 14579113. Closed in the default model.
- glycolithocholate [extracellular] + HCO3- [cytosol] + S-glutathionyl-ethacrynic acid [cytosol] → glycolithocholate [cytosol] + HCO3- [extracellular] + S-glutathionyl-ethacrynic acid [extracellular]. MAR06076, encoded by SLCO1A2 and SLCO1B3. PMID 11076394, 11076396, 14579113. Closed in the default model.
- glutathionyl-leukotriene C4 [cytosol] + HCO3- [cytosol] + tauroursodeoxycholate [extracellular] → glutathionyl-leukotriene C4 [extracellular] + HCO3- [extracellular] + tauroursodeoxycholate [cytosol]. MAR06080, encoded by SLCO1A2 and SLCO1B3. PMID 11076394, 11076396, 14579113. Closed in the default model.
- HCO3- [cytosol] + S-glutathionyl-ethacrynic acid [cytosol] + tauroursodeoxycholate [extracellular] → HCO3- [extracellular] + S-glutathionyl-ethacrynic acid [extracellular] + tauroursodeoxycholate [cytosol]. MAR06082, encoded by SLCO1A2 and SLCO1B3. PMID 11076394, 11076396, 14579113. Closed in the default model.
- glutathionyl-leukotriene C4 [cytosol] + glycoursodeoxycholate [extracellular] + HCO3- [cytosol] → glutathionyl-leukotriene C4 [extracellular] + glycoursodeoxycholate [cytosol] + HCO3- [extracellular]. MAR06083, encoded by SLCO1A2 and SLCO1B3. PMID 11076394, 11076396, 14579113. Closed in the default model.
- glycoursodeoxycholate [extracellular] + HCO3- [cytosol] + S-glutathionyl-ethacrynic acid [cytosol] → glycoursodeoxycholate [cytosol] + HCO3- [extracellular] + S-glutathionyl-ethacrynic acid [extracellular]. MAR06085, encoded by SLCO1A2 and SLCO1B3. PMID 11076394, 11076396, 14579113. Closed in the default model.
- glutathionyl-leukotriene C4 [cytosol] + HCO3- [cytosol] + sulfoglycolithocholate [extracellular] → glutathionyl-leukotriene C4 [extracellular] + HCO3- [extracellular] + sulfoglycolithocholate [cytosol]. MAR06086, encoded by SLCO1A2 and SLCO1B3. PMID 11076394, 11076396, 14579113. Closed in the default model.
- HCO3- [cytosol] + S-glutathionyl-ethacrynic acid [cytosol] + sulfoglycolithocholate [extracellular] → HCO3- [extracellular] + S-glutathionyl-ethacrynic acid [extracellular] + sulfoglycolithocholate [cytosol]. MAR06088, encoded by SLCO1A2 and SLCO1B3. PMID 11076394, 11076396, 14579113. Closed in the default model.
- glutathionyl-leukotriene C4 [cytosol] + HCO3- [cytosol] + sulfotaurolithocholate [extracellular] → glutathionyl-leukotriene C4 [extracellular] + HCO3- [extracellular] + sulfotaurolithocholate [cytosol]. MAR06089, encoded by SLCO1A2 and SLCO1B3. PMID 11076394, 11076396, 14579113. Closed in the default model.
- ATP [cytosol] + H2O [cytosol] + sulfotaurolithocholate [cytosol] → ADP [cytosol] + H+ [cytosol] + Pi [cytosol] + sulfotaurolithocholate [extracellular]. MAR06392, encoded by ABCC1. PMID 17404808.
- HCO3- [cytosol] + S-glutathionyl-2-4-dinitrobenzene [cytosol] + sulfotaurolithocholate [extracellular] → HCO3- [extracellular] + S-glutathionyl-2-4-dinitrobenzene [extracellular] + sulfotaurolithocholate [cytosol]. MAR06090, encoded by SLCO1A2 and SLCO1B3. PMID 11076394, 11076396, 14579113. Closed in the default model.
- HCO3- [cytosol] + S-glutathionyl-ethacrynic acid [cytosol] + sulfotaurolithocholate [extracellular] → HCO3- [extracellular] + S-glutathionyl-ethacrynic acid [extracellular] + sulfotaurolithocholate [cytosol]. MAR06091, encoded by SLCO1A2 and SLCO1B3. PMID 11076394, 11076396, 14579113. Closed in the default model.
- Na+ [extracellular] + sulfotaurolithocholate [extracellular] → Na+ [cytosol] + sulfotaurolithocholate [cytosol]. MAR09621, encoded by SLC10A6.
- HCO3- [cytosol] + thyroxine [extracellular] → HCO3- [extracellular] + thyroxine [cytosol]. MAR06096, encoded by SLCO1A2 or SLCO4A1 or SLCO1B1 or SLCO1C1. Closed in the default model.
- thyroxine [cytosol] → thyroxine [extracellular]. MAR06055, encoded by SLCO4A1 or SLCO1B1 or SLCO1C1 or SLC16A2 or SLCO3A1. PMID 12883891, 12856180, 11023036, 1554704, 18021224, 4553030, 793184, 8725559, 8781017, 12739169. Closed in the default model.
- glutathionyl-leukotriene C4 [cytosol] + HCO3- [cytosol] + thyroxine [extracellular] → glutathionyl-leukotriene C4 [extracellular] + HCO3- [extracellular] + thyroxine [cytosol]. MAR06111, encoded by SLCO1A2 and SLCO1B3. PMID 14579113, 11076396. Closed in the default model.
- HCO3- [cytosol] + S-glutathionyl-2-4-dinitrobenzene [cytosol] + thyroxine [extracellular] → HCO3- [extracellular] + S-glutathionyl-2-4-dinitrobenzene [extracellular] + thyroxine [cytosol]. MAR06112, encoded by SLCO1A2 and SLCO1B3. PMID 14579113, 11076396. Closed in the default model.
- HCO3- [cytosol] + S-glutathionyl-ethacrynic acid [cytosol] + thyroxine [extracellular] → HCO3- [extracellular] + S-glutathionyl-ethacrynic acid [extracellular] + thyroxine [cytosol]. MAR06113, encoded by SLCO1A2 and SLCO1B3. PMID 14579113, 11076396. Closed in the default model.
- HCO3- [cytosol] + triiodothyronine [extracellular] → HCO3- [extracellular] + triiodothyronine [cytosol]. MAR06098, encoded by SLCO1A2 or SLCO4A1 or SLCO1B3 or SLCO1B1 or SLCO1C1. Closed in the default model.
- triiodothyronine [cytosol] → triiodothyronine [extracellular]. MAR06056, encoded by SLC16A2. PMID 12883891, 12856180, 11023036, 1554704, 18021224, 4553030, 793184, 8725559, 8781017, 12739169. Closed in the default model.
- glutathionyl-leukotriene C4 [cytosol] + HCO3- [cytosol] + triiodothyronine [extracellular] → glutathionyl-leukotriene C4 [extracellular] + HCO3- [extracellular] + triiodothyronine [cytosol]. MAR06114, encoded by SLCO1A2 and SLCO1B3. PMID 14579113, 11076396. Closed in the default model.
- triiodothyronine [cytosol] → triiodothyronine [endoplasmic reticulum]. MAR06797, no gene assigned. Closed in the default model.
- HCO3- [cytosol] + S-glutathionyl-2-4-dinitrobenzene [cytosol] + triiodothyronine [extracellular] → HCO3- [extracellular] + S-glutathionyl-2-4-dinitrobenzene [extracellular] + triiodothyronine [cytosol]. MAR06115, encoded by SLCO1A2 and SLCO1B3. PMID 14579113, 11076396. Closed in the default model.
- HCO3- [cytosol] + S-glutathionyl-ethacrynic acid [cytosol] + triiodothyronine [extracellular] → HCO3- [extracellular] + S-glutathionyl-ethacrynic acid [extracellular] + triiodothyronine [cytosol]. MAR06116, encoded by SLCO1A2 and SLCO1B3. PMID 14579113, 11076396. Closed in the default model.
- GSH [cytosol] + HCO3- [cytosol] + reverse triiodthyronine [extracellular] → GSH [extracellular] + HCO3- [extracellular] + reverse triiodthyronine [cytosol]. MAR06100, encoded by SLCO1A2 and SLCO1B3. PMID 11076394, 11076396, 14579113. Closed in the default model.
- reverse triiodthyronine [cytosol] ⇌ reverse triiodthyronine [extracellular]. MAR06257, encoded by SLCO4A1 or SLCO1B1 or SLCO1C1. PMID 12883891, 12856180, 11023036, 1554704, 18021224, 4553030, 793184, 8725559, 8781017, 12739169.
- glutathionyl-leukotriene C4 [cytosol] + HCO3- [cytosol] + reverse triiodthyronine [extracellular] → glutathionyl-leukotriene C4 [extracellular] + HCO3- [extracellular] + reverse triiodthyronine [cytosol]. MAR06117, encoded by SLCO1A2 and SLCO1B3. PMID 14579113, 11076396. Closed in the default model.
- HCO3- [cytosol] + reverse triiodthyronine [extracellular] + S-glutathionyl-2-4-dinitrobenzene [cytosol] → HCO3- [extracellular] + reverse triiodthyronine [cytosol] + S-glutathionyl-2-4-dinitrobenzene [extracellular]. MAR06118, encoded by SLCO1A2 and SLCO1B3. PMID 14579113, 11076396. Closed in the default model.
- HCO3- [cytosol] + reverse triiodthyronine [extracellular] + S-glutathionyl-ethacrynic acid [cytosol] → HCO3- [extracellular] + reverse triiodthyronine [cytosol] + S-glutathionyl-ethacrynic acid [extracellular]. MAR06119, encoded by SLCO1A2 and SLCO1B3. PMID 14579113, 11076396. Closed in the default model.
- HCO3- [cytosol] + prostaglandin E2 [extracellular] → HCO3- [extracellular] + prostaglandin E2 [cytosol]. MAR06101, encoded by SLCO1A2 or SLCO4A1 or SLCO2A1 or SLCO3A1. Closed in the default model.
- ATP [cytosol] + H2O [cytosol] + prostaglandin E2 [cytosol] → ADP [cytosol] + H+ [cytosol] + Pi [cytosol] + prostaglandin E2 [extracellular]. MAR08935, encoded by ABCC4.
- GSH [cytosol] + HCO3- [cytosol] + prostaglandin E2 [extracellular] → GSH [extracellular] + HCO3- [extracellular] + prostaglandin E2 [cytosol]. MAR06102, encoded by SLCO1A2 and SLCO1B3. PMID 11076394, 11076396, 14579113. Closed in the default model.
- glutathionyl-leukotriene C4 [cytosol] + HCO3- [cytosol] + prostaglandin E2 [extracellular] → glutathionyl-leukotriene C4 [extracellular] + HCO3- [extracellular] + prostaglandin E2 [cytosol]. MAR06120, encoded by SLCO1A2 and SLCO1B3. PMID 14579113, 11076396. Closed in the default model.
- HCO3- [cytosol] + prostaglandin E2 [extracellular] + S-glutathionyl-2-4-dinitrobenzene [cytosol] → HCO3- [extracellular] + prostaglandin E2 [cytosol] + S-glutathionyl-2-4-dinitrobenzene [extracellular]. MAR06121, encoded by SLCO1A2 and SLCO1B3. PMID 14579113, 11076396. Closed in the default model.
- HCO3- [cytosol] + prostaglandin E2 [extracellular] + S-glutathionyl-ethacrynic acid [cytosol] → HCO3- [extracellular] + prostaglandin E2 [cytosol] + S-glutathionyl-ethacrynic acid [extracellular]. MAR06122, encoded by SLCO1A2 and SLCO1B3. PMID 14579113, 11076396. Closed in the default model.
- prostaglandin E2 [extracellular] → prostaglandin E2 [cytosol]. MAR06246, encoded by SLC22A2 or SLC22A3 or SLCO2A1 or SLC22A1 or SLCO3A1. PMID 12883891, 12856180, 11023036, 1554704, 18021224, 4553030, 793184, 8725559, 8781017, 12739169.
- GSH [cytosol] + HCO3- [cytosol] + leukotriene C4 [extracellular] → GSH [extracellular] + HCO3- [extracellular] + leukotriene C4 [cytosol]. MAR06103, encoded by SLCO1B1. PMID 11076394, 11076396, 14579113. Closed in the default model.
- leukotriene C4 [cytosol] → leukotriene C4 [extracellular]. MAR01082, encoded by ABCC1. PMID 2753893, 10064732.
- glutathionyl-leukotriene C4 [cytosol] + HCO3- [cytosol] + leukotriene C4 [extracellular] → glutathionyl-leukotriene C4 [extracellular] + HCO3- [extracellular] + leukotriene C4 [cytosol]. MAR06126, encoded by SLCO1B1. PMID 14579113, 11076396. Closed in the default model.
- HCO3- [cytosol] + leukotriene C4 [extracellular] + S-glutathionyl-2-4-dinitrobenzene [cytosol] → HCO3- [extracellular] + leukotriene C4 [cytosol] + S-glutathionyl-2-4-dinitrobenzene [extracellular]. MAR06127, encoded by SLCO1B1. PMID 14579113, 11076396. Closed in the default model.
- HCO3- [cytosol] + leukotriene C4 [extracellular] + S-glutathionyl-ethacrynic acid [cytosol] → HCO3- [extracellular] + leukotriene C4 [cytosol] + S-glutathionyl-ethacrynic acid [extracellular]. MAR06128, encoded by SLCO1B1. PMID 14579113, 11076396. Closed in the default model.
- HCO3- [cytosol] + leukotriene C4 [extracellular] → HCO3- [extracellular] + leukotriene C4 [cytosol]. MAR08551, encoded by SLCO1B3 or SLCO1B1.
- ATP [cytosol] + H2O [cytosol] + leukotriene C4 [extracellular] → ADP [cytosol] + H+ [cytosol] + leukotriene C4 [cytosol] + Pi [cytosol]. Leukotriene Transport by ABCa8, encoded by ABCA8. Closed in the default model.
- bilirubin-bisglucuronoside [extracellular] + GSH [cytosol] + HCO3- [cytosol] → bilirubin-bisglucuronoside [cytosol] + GSH [extracellular] + HCO3- [extracellular]. MAR06104, encoded by SLCO1B1. PMID 11076394, 11076396, 14579113. Closed in the default model.
- bilirubin-bisglucuronoside [cytosol] ⇌ bilirubin-bisglucuronoside [extracellular]. MAR06250, encoded by SLC22A10. PMID 12883891, 12856180, 11023036, 1554704, 18021224, 4553030, 793184, 8725559, 8781017, 12739169.
- bilirubin-bisglucuronoside [extracellular] + glutathionyl-leukotriene C4 [cytosol] + HCO3- [cytosol] → bilirubin-bisglucuronoside [cytosol] + glutathionyl-leukotriene C4 [extracellular] + HCO3- [extracellular]. MAR06136, encoded by SLCO1B1. PMID 14579113, 11076396. Closed in the default model.
- bilirubin-bisglucuronoside [cytosol] ⇌ bilirubin-bisglucuronoside [endoplasmic reticulum]. Glucuronidated Compound Transport, no gene assigned.
- ATP [endoplasmic reticulum] + bilirubin-bisglucuronoside [endoplasmic reticulum] + H2O [endoplasmic reticulum] → ADP [endoplasmic reticulum] + bilirubin-bisglucuronoside [extracellular] + H+ [endoplasmic reticulum] + Pi [endoplasmic reticulum]. MAR01895, encoded by ABCC2 or ABCC1 or ABCC3. PMID 16983557, 16847695. Closed in the default model.
- bilirubin-bisglucuronoside [extracellular] + HCO3- [cytosol] + S-glutathionyl-2-4-dinitrobenzene [cytosol] → bilirubin-bisglucuronoside [cytosol] + HCO3- [extracellular] + S-glutathionyl-2-4-dinitrobenzene [extracellular]. MAR06137, encoded by SLCO1B1. PMID 14579113, 11076396. Closed in the default model.
- bilirubin-bisglucuronoside [extracellular] + HCO3- [cytosol] + S-glutathionyl-ethacrynic acid [cytosol] → bilirubin-bisglucuronoside [cytosol] + HCO3- [extracellular] + S-glutathionyl-ethacrynic acid [extracellular]. MAR06138, encoded by SLCO1B1. PMID 14579113, 11076396. Closed in the default model.
- bilirubin-bisglucuronoside [extracellular] + HCO3- [cytosol] → bilirubin-bisglucuronoside [cytosol] + HCO3- [extracellular]. MAR08631, encoded by SLCO1B1. Closed in the default model.
- GSH [cytosol] + HCO3- [cytosol] + thromboxane B2 [extracellular] → GSH [extracellular] + HCO3- [extracellular] + thromboxane B2 [cytosol]. MAR06105, encoded by SLCO1B1. PMID 11076394, 11076396, 14579113. Closed in the default model.
- thromboxane B2 [cytosol] ⇌ thromboxane B2 [extracellular]. MAR06253, encoded by SLC22A10. PMID 12883891, 12856180, 11023036, 1554704, 18021224, 4553030, 793184, 8725559, 8781017, 12739169.
- glutathionyl-leukotriene C4 [cytosol] + HCO3- [cytosol] + thromboxane B2 [extracellular] → glutathionyl-leukotriene C4 [extracellular] + HCO3- [extracellular] + thromboxane B2 [cytosol]. MAR06145, encoded by SLCO1B1. PMID 14579113, 11076396. Closed in the default model.
- thromboxane B2 [cytosol] → thromboxane B2 [endoplasmic reticulum]. Transport of Thromboxane B2, no gene assigned. Closed in the default model.
- ATP [cytosol] + H2O [cytosol] + thromboxane B2 [cytosol] → ADP [cytosol] + H+ [cytosol] + Pi [cytosol] + thromboxane B2 [extracellular]. Transport of Thromboxane B2, no gene assigned. PMID 15070098. Closed in the default model.
- HCO3- [cytosol] + S-glutathionyl-2-4-dinitrobenzene [cytosol] + thromboxane B2 [extracellular] → HCO3- [extracellular] + S-glutathionyl-2-4-dinitrobenzene [extracellular] + thromboxane B2 [cytosol]. MAR06146, encoded by SLCO1B1. PMID 14579113, 11076396. Closed in the default model.
- HCO3- [cytosol] + S-glutathionyl-ethacrynic acid [cytosol] + thromboxane B2 [extracellular] → HCO3- [extracellular] + S-glutathionyl-ethacrynic acid [extracellular] + thromboxane B2 [cytosol]. MAR06147, encoded by SLCO1B1. PMID 14579113, 11076396. Closed in the default model.
- GSH [cytosol] + HCO3- [cytosol] + leukotriene E4 [extracellular] → GSH [extracellular] + HCO3- [extracellular] + leukotriene E4 [cytosol]. MAR06106, encoded by SLCO1B1. PMID 11076394, 11076396, 14579113. Closed in the default model.
- leukotriene E4 [cytosol] ⇌ leukotriene E4 [extracellular]. MAR01086, encoded by SLC22A10. PMID 12883891, 12856180, 11023036, 1554704, 18021224, 4553030, 793184, 8725559, 8781017, 12739169.
- glutathionyl-leukotriene C4 [cytosol] + HCO3- [cytosol] + leukotriene E4 [extracellular] → glutathionyl-leukotriene C4 [extracellular] + HCO3- [extracellular] + leukotriene E4 [cytosol]. MAR06154, encoded by SLCO1B1. PMID 14579113, 11076396. Closed in the default model.
- leukotriene E4 [cytosol] → leukotriene E4 [peroxisome]. MAR01286, no gene assigned.
- leukotriene E4 [cytosol] ⇌ leukotriene E4 [nucleus]. MAR01089, no gene assigned.
- HCO3- [cytosol] + leukotriene E4 [extracellular] + S-glutathionyl-2-4-dinitrobenzene [cytosol] → HCO3- [extracellular] + leukotriene E4 [cytosol] + S-glutathionyl-2-4-dinitrobenzene [extracellular]. MAR06155, encoded by SLCO1B1. PMID 14579113, 11076396. Closed in the default model.
- HCO3- [cytosol] + leukotriene E4 [extracellular] + S-glutathionyl-ethacrynic acid [cytosol] → HCO3- [extracellular] + leukotriene E4 [cytosol] + S-glutathionyl-ethacrynic acid [extracellular]. MAR06156, encoded by SLCO1B1. PMID 14579113, 11076396. Closed in the default model.
- bilirubin-monoglucuronoside [extracellular] + GSH [cytosol] + HCO3- [cytosol] → bilirubin-monoglucuronoside [cytosol] + GSH [extracellular] + HCO3- [extracellular]. MAR06107, encoded by SLCO1B1. PMID 11076394, 11076396, 14579113. Closed in the default model.
- bilirubin-monoglucuronoside [cytosol] ⇌ bilirubin-monoglucuronoside [extracellular]. MAR06258, encoded by SLC22A10. PMID 12883891, 12856180, 11023036, 1554704, 18021224, 4553030, 793184, 8725559, 8781017, 12739169.
- bilirubin-monoglucuronoside [extracellular] + glutathionyl-leukotriene C4 [cytosol] + HCO3- [cytosol] → bilirubin-monoglucuronoside [cytosol] + glutathionyl-leukotriene C4 [extracellular] + HCO3- [extracellular]. MAR06160, encoded by SLCO1B1. PMID 14579113, 11076396. Closed in the default model.
- ATP [cytosol] + bilirubin-monoglucuronoside [cytosol] + H2O [cytosol] → ADP [cytosol] + bilirubin-monoglucuronoside [extracellular] + H+ [cytosol] + Pi [cytosol]. MAR08633, encoded by ABCC1.
- bilirubin-monoglucuronoside [extracellular] + HCO3- [cytosol] + S-glutathionyl-2-4-dinitrobenzene [cytosol] → bilirubin-monoglucuronoside [cytosol] + HCO3- [extracellular] + S-glutathionyl-2-4-dinitrobenzene [extracellular]. MAR06161, encoded by SLCO1B1. PMID 14579113, 11076396. Closed in the default model.
- bilirubin-monoglucuronoside [cytosol] → bilirubin-monoglucuronoside [endoplasmic reticulum]. Glucuronidated Compound Transport, no gene assigned. Closed in the default model.
- ATP [endoplasmic reticulum] + bilirubin-monoglucuronoside [endoplasmic reticulum] + H2O [endoplasmic reticulum] → ADP [endoplasmic reticulum] + bilirubin-monoglucuronoside [extracellular] + H+ [endoplasmic reticulum] + Pi [endoplasmic reticulum]. MAR01897, encoded by ABCC2 or ABCC1. PMID 16983557, 16847695. Closed in the default model.

Subsystem: Transport reactions